One subsystem of AGORA2 Erysipelatoclostridium nov ERR2221185, a genome-scale metabolic model of Erysipelatoclostridium nov ERR2221185, version 2.01: 9 reactions.

- 2-Octaprenyl-6-methoxyphenol + 2 ATP + 3 H2O + NAD+ => 2-Octaprenyl-6-methoxy-1,4-benzoquinol + 2 ADP + 3 H+ + NADH + 2 phosphate in the cytosol. 2-octaprenyl-6-methoxyphenol hydroxylase (anaerobic) (EC 1.14.13.-), no gene assigned.
- 2-Octaprenyl-6-methoxy-1,4-benzoquinol + S-Adenosyl-L-methionine => 2-Octaprenyl-3-methyl-6-methoxy- 1,4-benzoquinol + S-Adenosyl-L-homocysteine + H+ in the cytosol. 2-Octaprenyl-6-methoxy-benzoquinol methylase (EC 2.1.1.201), no gene assigned. MetaNetX MNXR69584.
- 2-Octaprenyl-3-methyl-6-methoxy- 1,4-benzoquinol + 2 ATP + 3 H2O + NAD+ => 2-Octaprenyl-3-methyl-5-hydroxy-6-methoxy-1,4-benzoquinol + 2 ADP + 3 H+ + NADH + 2 phosphate in the cytosol. 2-Octaprenyl-3-methyl-6-methoxy-1,4-benzoquinol hydroxylase (anaerobic) (EC 1.14.13.-), no gene assigned. MetaNetX MNXR69587.
- 2-Octaprenyl-3-methyl-5-hydroxy-6-methoxy-1,4-benzoquinol + S-Adenosyl-L-methionine => S-Adenosyl-L-homocysteine + H+ + Ubiquinol-8 in the cytosol. 3-Dimethylubiquinonol 3-methyltransferase (EC 2.1.1.64), no gene assigned. MetaNetX MNXR1632.
- S-Adenosyl-L-homocysteine + H+ + Menaquinone 7 => 2-Demethylmenaquinone 7 + S-Adenosyl-L-methionine in the cytosol. S-adenosylmethione:2-demthylmenaquinone methyltransferase (menaquinone 7), reversed (EC 2.1.1.163), no gene assigned. MetaNetX MNXR81103.
- 2-Demethylmenaquinone 7 + CO2 + NADH + Diphosphate => 1,4-Dihydroxy-2-naphthoate + all-trans-Heptaprenyl diphosphate + NAD+ in the cytosol. 1,4-dihydroxy-2-naphthoate polyprenyltransferase (EC 2.5.1.74), no gene assigned. MetaNetX MNXR79883.
- 1,4-Dihydroxy-2-naphthoate + H+ + all-trans-Octaprenyl diphosphate => 2-Demethylmenaquinol 8 + CO2 + Diphosphate in the cytosol. 1,4-dihydroxy-2-naphthoate octaprenyltransferase (EC 2.5.1.74), no gene assigned. MetaNetX MNXR55224.
- 2-Demethylmenaquinol 8 + S-Adenosyl-L-methionine => S-Adenosyl-L-homocysteine + H+ + Menaquinol 8 in the cytosol. S-adenosylmethione:2-demthylmenaquinole methyltransferase (menaquinone 8) (EC 2.1.1.163), no gene assigned. MetaNetX MNXR710.
- 2-Octaprenylphenol + 2 ATP + 3 H2O + NAD+ => 2-Octaprenyl-6-hydroxyphenol + 2 ADP + 3 H+ + NADH + 2 phosphate in the cytosol. 2-Octaprenylphenol hydroxylase (anaerobic), no gene assigned. MetaNetX MNXR3981.

Subsystem: Ubiquinone and other terpenoid-quinone biosynthesis